One subsystem of AGORA2 Staphylococcus aureus subsp aureus N315, a genome-scale metabolic model of Staphylococcus aureus subsp aureus N315, version 2.01: 6 reactions and 6 genes.

1. D-Fructose 1-Phosphate D-Glyceraldehyde-3-Phosphate-Lyase, EC 4.1.2.13
   D-Fructose 1-phosphate ⇌ Dihydroxyacetone phosphate + D-Glyceraldehyde  (cytosol)
   Genes: SA_RS11075

2. Hexokinase (D-Mannose:ATP), EC 2.7.1.1, 2.7.1.7
   ATP + D-Mannose → ADP + H+ + D-Mannose 6-phosphate  (cytosol)

3. Mannose-6-Phosphate Isomerase, EC 5.3.1.8
   D-Mannose 6-phosphate ⇌ D-Fructose 6-phosphate  (cytosol)
   Genes: SA_RS13960 or SA_RS11170

4. mannitol-1-phosphate 5-dehydrogenase, EC 1.1.1.17
   D-Mannitol 1-phosphate + NAD+ ⇌ D-Fructose 6-phosphate + H+ + NADH  (cytosol)
   Genes: SA_RS11265

5. Phosphomannomutase, EC 5.4.2.8
   D-Mannose 1-phosphate ⇌ D-Mannose 6-phosphate  (cytosol)
   Genes: SA_RS13075

6. Hexokinase (D-Fructose:ATP), EC 2.7.1.1, 2.7.1.4
   ATP + D-Fructose → ADP + D-Fructose 6-phosphate + H+  (cytosol)
   Genes: SA_RS10595

Genes: SA_RS11075, SA_RS10595, SA_RS11265, SA_RS13960, SA_RS11170, SA_RS13075

Subsystem: Fructose and mannose metabolism